One subsystem of bin72.mdl (vicru93/Community-scale-metabolic-modelling-in-AD), a genome-scale metabolic model of an organism or community that the file does not name: 3 reactions and 6 genes.
The model file names no subsystems; reactions are grouped by the subsystem or pathway that their identifiers have in BiGG, VMH, KEGG or MetaCyc, so a group may be only a fragment of its pathway.

- Pyruvate + H+ + Glyceraldehyde3-phosphate -> CO2 + 1-deoxy-D-xylulose5-phosphate in the cytosol. 1-Deoxy-D-xylulose-5-phosphate pyruvate-lyase (carboxylating) (EC 2.2.1.7), encoded by bin72.fa_assembly.RAST.CDS.299 and bin72.fa_assembly.RAST.CDS.298_mRNA and bin72.fa_assembly.RAST.CDS.299_mRNA and bin72.fa_assembly.RAST.CDS.298.
- ATP + H+ + Thiamine phosphate -> ADP + TPP in the cytosol. ATP:thiamin-phosphate phosphotransferase (EC 2.7.4.16), encoded by bin72.fa_assembly.RAST.CDS.366 and bin72.fa_assembly.RAST.CDS.366_mRNA.
- ATP + Thiamin -> AMP + TPP + H+ in the cytosol. ATP:thiamine diphosphotransferase (EC 2.7.6.2), no gene assigned.

Genes: bin72.fa_assembly.RAST.CDS.299, bin72.fa_assembly.RAST.CDS.298_mRNA, bin72.fa_assembly.RAST.CDS.299_mRNA, bin72.fa_assembly.RAST.CDS.298, bin72.fa_assembly.RAST.CDS.366, bin72.fa_assembly.RAST.CDS.366_mRNA

Subsystem: Thiamine metabolism